A KEGG organism pathway
Organism: Rhodococcus sp. M8 (Prokaryotes > Bacteria > Actinomycetota > Rhodococcus)
Projected from a reference pathway through KEGG orthologs, so not all of it need apply to this organism.
Only part of this genome's gene assignments is listed here.

Reactions:
* Acylglycerone phosphate => O-Alkylglycerone phosphate. Acylglycerone phosphate + Long-chain alcohol <=> O-Alkylglycerone phosphate + Long-chain acid anion (R04311, EC 2.5.1.26). Catalysed by alkyldihydroxyacetonephosphate synthase: ISO16_25440.

The pathway described above: Ether lipid metabolism - Rhodococcus sp. M8
KEGG pathway rhmm00565
Class: Metabolism > Lipid metabolism
